Pathway: Phosphonate and phosphinate metabolism - Chromobacterium sp. Rain0013
KEGG pathway chru00440
Organism: Chromobacterium sp. Rain0013 (Prokaryotes > Bacteria > Betaproteobacteria > Chromobacterium)
Genes are placed on KEGG's reference pathway by orthology. The organism may not use every step.
Only part of this genome's gene assignments is listed here.
Class: Metabolism > Metabolism of other amino acids

Natural products containing carbon-phosphorous bonds, so-called C-P compounds, are derivatives of phosphonate and phosphinate with substitution of alkyl group for hydrogen of phosphorus-hydrogen bonds. C-P compounds have been found in many organisms, but only protists and bacteria, mostly Actinobacteria, have biosynthetic capacity. A common reaction in the biosynthetic pathway is C-P bond forming reaction from phosphoenolpyruvate (PEP) to phosphonopyruvate (PnPy) catalyzed by PEP phosphomutase. 2-Aminoethylphosphonate (AEP) is the most abundant C-P compound in the natural world. AEP derivatives include phosphonoprotein, phosphonoglycan, and phosphonolipid. Other known C-P compounds are bioactive substances used in medicine (antibiotics) and agriculture (herbicide) such as fosfomycin, FR-33289, rhizocticin, and bialaphos.

Reactions
Methylphosphonate => alpha-D-Ribose 1-methylphosphonate 5-triphosphate. ATP + Methylphosphonate <=> alpha-D-Ribose 1-methylphosphonate 5-triphosphate + Adenine (R10185, EC 2.7.8.37). Catalysed by alpha-D-ribose 1-methylphosphonate 5-triphosphate synthase subunit PhnL: phnL (DXT74_10780); alpha-D-ribose 1-methylphosphonate 5-triphosphate synthase subunit PhnH: phnH (DXT74_10800); alpha-D-ribose 1-methylphosphonate 5-triphosphate synthase subunit PhnG: phnG (DXT74_10805).
alpha-D-Ribose 1,2-cyclic phosphate 5-phosphate => D-Ribose 1,5-bisphosphate. alpha-D-Ribose 1,2-cyclic phosphate 5-phosphate + H2O <=> D-Ribose 1,5-bisphosphate (R10205, EC 3.1.4.55). Catalysed by phosphoribosyl 1,2-cyclic phosphate phosphodiesterase: DXT74_21545.
